A KEGG organism pathway
Organism: Cricetulus griseus (Chinese hamster) (Eukaryotes > Animals > Mammals > Rodents) (part 1 of 2)
Projected from a reference pathway through KEGG orthologs, so not all of it need apply to this organism.

Reaction sequence 1:
1) beta-D-Glucose 6-phosphate <=> D-Glucono-1,5-lactone 6-phosphate. beta-D-Glucose 6-phosphate + NADP+ <=> D-Glucono-1,5-lactone 6-phosphate + NADPH + H+ (R02736, EC 1.1.1.363, 1.1.1.49). Catalysed by glucose-6-phosphate 1-dehydrogenase: G6pd (100689469). Alternatively: beta-D-Glucose 6-phosphate + NAD+ <=> D-Glucono-1,5-lactone 6-phosphate + NADH + H+ (R10907, EC 1.1.1.363). Catalysed by glucose-6-phosphate 1-dehydrogenase: G6pd.
2) D-Glucono-1,5-lactone 6-phosphate <=> 6-Phospho-D-gluconate. D-Glucono-1,5-lactone 6-phosphate + H2O <=> 6-Phospho-D-gluconate (R02035, EC 3.1.1.31). Catalysed by 6-phosphogluconolactonase: Pgls (100774660).
3) 6-Phospho-D-gluconate <=> D-Ribulose 5-phosphate. 6-Phospho-D-gluconate + NADP+ <=> D-Ribulose 5-phosphate + CO2 + NADPH + H+ (R01528, EC 1.1.1.44). Catalysed by 6-phosphogluconate dehydrogenase: Pgd (100765199). Alternatively: 6-Phospho-D-gluconate + NAD+ <=> D-Ribulose 5-phosphate + CO2 + NADH + H+ (R10221, EC 1.1.1.343). Catalysed by 6-phosphogluconate dehydrogenase: Pgd.
4) D-Ribulose 5-phosphate <=> D-Xylulose 5-phosphate (R01529, EC 5.1.3.1). Catalysed by ribulose-phosphate 3-epimerase: Rpe (100756130).
5) From the product of step 3: D-Ribulose 5-phosphate <=> D-Ribose 5-phosphate. D-Ribose 5-phosphate <=> D-Ribulose 5-phosphate (R01056, EC 5.3.1.6). Catalysed by ribose 5-phosphate isomerase A: 100763768, Rpia (100765051), 100774704.
6) D-Ribose 5-phosphate + D-Xylulose 5-phosphate <=> Sedoheptulose 7-phosphate + D-Glyceraldehyde 3-phosphate. Sedoheptulose 7-phosphate + D-Glyceraldehyde 3-phosphate <=> D-Ribose 5-phosphate + D-Xylulose 5-phosphate (R01641, EC 2.2.1.1). Catalysed by transketolase: Tktl2 (100754020), Tktl1 (100772462), Tkt (100774058).
7) Sedoheptulose 7-phosphate + D-Glyceraldehyde 3-phosphate <=> D-Erythrose 4-phosphate + D-Fructose 6-phosphate (R08575, EC 2.2.1.2). Catalysed by transaldolase: Taldo1 (100689344), 100773203.
8) D-Erythrose 4-phosphate + D-Xylulose 5-phosphate <=> D-Fructose 6-phosphate + D-Glyceraldehyde 3-phosphate. D-Fructose 6-phosphate + D-Glyceraldehyde 3-phosphate <=> D-Erythrose 4-phosphate + D-Xylulose 5-phosphate (R01067, EC 2.2.1.1). Catalysed by transketolase: Tktl2, Tktl1, Tkt.
9) D-Fructose 6-phosphate <=> alpha-D-Glucose 6-phosphate. alpha-D-Glucose 6-phosphate <=> D-Fructose 6-phosphate (R13199, EC 5.3.1.9). Catalysed by glucose-6-phosphate isomerase: Gpi (100689468).
10) alpha-D-Glucose 6-phosphate <=> beta-D-Glucose 6-phosphate (R02739, EC 5.3.1.9). Catalysed by glucose-6-phosphate isomerase: Gpi.

Reaction sequence 2 (genes listed for only part of it):
1) CO2 + D-Ribulose 1,5-bisphosphate <=> 3-Phospho-D-glycerate. Reaction R00024. No gene is listed for this step.
2) 3-Phospho-D-glycerate <=> 3-Phospho-D-glyceroyl phosphate. ATP + 3-Phospho-D-glycerate <=> ADP + 3-Phospho-D-glyceroyl phosphate (R01512, EC 2.7.2.3). Catalysed by phosphoglycerate kinase: Pgk1 (100689467), Pgk2 (100755186), 113836728.
3) 3-Phospho-D-glyceroyl phosphate <=> D-Glyceraldehyde 3-phosphate. D-Glyceraldehyde 3-phosphate + Orthophosphate + NAD+ <=> 3-Phospho-D-glyceroyl phosphate + NADH + H+ (R01061, EC 1.2.1.12). Catalysed by glyceraldehyde 3-phosphate dehydrogenase (phosphorylating): Gapdh (100736557), 100756490, 100757828, 100759100, 100766073, 100772354, 113837666.
4) D-Glyceraldehyde 3-phosphate <=> Glycerone phosphate (R01015, EC 5.3.1.1). Catalysed by triosephosphate isomerase (TIM): Tpi1 (100767338).
5) D-Glyceraldehyde 3-phosphate + Glycerone phosphate <=> D-Fructose 1,6-bisphosphate. D-Fructose 1,6-bisphosphate <=> Glycerone phosphate + D-Glyceraldehyde 3-phosphate (R01068, EC 4.1.2.13). Catalysed by fructose-bisphosphate aldolase, class I: 100753853, Aldob (100755179), Aldoc (100760749), Aldoa (100771717).
6) D-Fructose 1,6-bisphosphate <=> D-Fructose 6-phosphate. D-Fructose 1,6-bisphosphate + H2O <=> D-Fructose 6-phosphate + Orthophosphate (R00762, EC 3.1.3.11). Catalysed by fructose-1,6-bisphosphatase I: 100761248, 103160952.
7) D-Fructose 6-phosphate + D-Glyceraldehyde 3-phosphate <=> D-Erythrose 4-phosphate + D-Xylulose 5-phosphate. Reaction R01067 (Tktl2, Tktl1, Tkt), as in step 8 of reaction sequence 1.
8) D-Erythrose 4-phosphate + Glycerone phosphate <=> Sedoheptulose 1,7-bisphosphate. Sedoheptulose 1,7-bisphosphate <=> Glycerone phosphate + D-Erythrose 4-phosphate (R01829, EC 4.1.2.13). Catalysed by fructose-bisphosphate aldolase, class I: 100753853, Aldob, Aldoc, Aldoa.
9) From the product of step 7: D-Erythrose 4-phosphate + D-Fructose 6-phosphate <=> Sedoheptulose 7-phosphate + D-Glyceraldehyde 3-phosphate. Reaction R08575 (Taldo1, 100773203), as in step 7 of reaction sequence 1.
10) From the product of step 8: Sedoheptulose 1,7-bisphosphate <=> Sedoheptulose 7-phosphate. Reaction R01845. No gene is listed for this step.
11) Sedoheptulose 7-phosphate + D-Glyceraldehyde 3-phosphate <=> D-Ribose 5-phosphate + D-Xylulose 5-phosphate. Reaction R01641 (Tktl2, Tktl1, Tkt), as in step 6 of reaction sequence 1.
12) D-Ribose 5-phosphate <=> D-Ribulose 5-phosphate. Reaction R01056 (100763768, Rpia, 100774704), as in step 5 of reaction sequence 1.
13) From the product of step 11: D-Xylulose 5-phosphate <=> D-Ribulose 5-phosphate. Reaction R01529 (Rpe), as in step 4 of reaction sequence 1.
14) D-Ribulose 5-phosphate <=> D-Ribulose 1,5-bisphosphate. Reaction R01523. No gene is listed for this step.

Further reactions:
  Acetyl-CoA <=> Malonyl-CoA. ATP + Acetyl-CoA + HCO3- <=> ADP + Orthophosphate + Malonyl-CoA (R00742, EC 6.4.1.2). Catalysed by acetyl-CoA carboxylase / biotin carboxylase 2: Acacb (100753124); acetyl-CoA carboxylase / biotin carboxylase 1: Acaca (100762904).
  3-Hydroxypropionyl-CoA <=> Propenoyl-CoA. 3-Hydroxypropionyl-CoA <=> Propenoyl-CoA + H2O (R03045, EC 4.2.1.17). Catalysed by enoyl-CoA hydratase: Echs1 (100754654); enoyl-CoA hydratase / 3-hydroxyacyl-CoA dehydrogenase / 3,2-trans-enoyl-CoA isomerase: Ehhadh (100754698); enoyl-CoA hydratase / long-chain 3-hydroxyacyl-CoA dehydrogenase: Hadha (100757947).
  Propanoyl-CoA <=> (S)-Methylmalonyl-CoA. ATP + Propanoyl-CoA + HCO3- <=> ADP + Orthophosphate + (S)-Methylmalonyl-CoA (R01859, EC 6.4.1.3). Catalysed by propionyl-CoA carboxylase alpha subunit: Pcca (100765530); propionyl-CoA carboxylase beta subunit: Pccb (100759926).
  (S)-Methylmalonyl-CoA <=> (R)-Methylmalonyl-CoA. (R)-Methylmalonyl-CoA <=> (S)-Methylmalonyl-CoA (R02765, EC 5.1.99.1). Catalysed by methylmalonyl-CoA/ethylmalonyl-CoA epimerase: Mcee (100763022).
  (R)-Methylmalonyl-CoA <=> Succinyl-CoA (R00833, EC 5.4.99.2). Catalysed by methylmalonyl-CoA mutase: Mmut (100765277).
  Succinate <=> Fumarate. Quinone + Succinate <=> Hydroquinone + Fumarate (R02164, EC 1.3.5.1). Catalysed by succinate dehydrogenase (ubiquinone) flavoprotein subunit: Sdha (100750732); succinate dehydrogenase (ubiquinone) iron-sulfur subunit: Sdhb (100771246); succinate dehydrogenase (ubiquinone) cytochrome b560 subunit: Sdhc (100689402); succinate dehydrogenase (ubiquinone) membrane anchor subunit: Sdhd (100774657).
  Fumarate <=> (S)-Malate. (S)-Malate <=> Fumarate + H2O (R01082, EC 4.2.1.2). Catalysed by fumarate hydratase, class II: Fh (100773218).
  Crotonoyl-CoA <=> (S)-3-Hydroxybutanoyl-CoA. (S)-3-Hydroxybutanoyl-CoA <=> Crotonoyl-CoA + H2O (R03026, EC 4.2.1.17). Catalysed by enoyl-CoA hydratase: Echs1; enoyl-CoA hydratase / 3-hydroxyacyl-CoA dehydrogenase / 3,2-trans-enoyl-CoA isomerase: Ehhadh; enoyl-CoA hydratase / long-chain 3-hydroxyacyl-CoA dehydrogenase: Hadha.
  (S)-3-Hydroxybutanoyl-CoA <=> Acetoacetyl-CoA. (S)-3-Hydroxybutanoyl-CoA + NAD+ <=> Acetoacetyl-CoA + NADH + H+ (R01975, EC 1.1.1.35). Catalysed by 3-hydroxyacyl-CoA dehydrogenase: Hadh (100761491); enoyl-CoA hydratase / 3-hydroxyacyl-CoA dehydrogenase / 3,2-trans-enoyl-CoA isomerase: Ehhadh.
  Acetoacetyl-CoA <=> Acetyl-CoA. 2 Acetyl-CoA <=> CoA + Acetoacetyl-CoA (R00238, EC 2.3.1.9). Catalysed by acetyl-CoA C-acetyltransferase: 100760000, Acat1 (100770936), 103163371.
  Pyruvate <=> Oxaloacetate. ATP + Pyruvate + HCO3- <=> ADP + Orthophosphate + Oxaloacetate (R00344, EC 6.4.1.1). Catalysed by pyruvate carboxylase: Pc (100758970).
  Oxaloacetate <=> (S)-Malate. (S)-Malate + NAD+ <=> Oxaloacetate + NADH + H+ (R00342, EC 1.1.1.37). Catalysed by malate dehydrogenase: Mdh1 (100764352); malate dehydrogenase: Mdh2 (100763194).
  2-Oxoglutarate <=> Isocitrate. Isocitrate + NADP+ <=> 2-Oxoglutarate + CO2 + NADPH + H+ (R00267, EC 1.1.1.42). Catalysed by isocitrate dehydrogenase: Idh1 (100758958), 100761102, Idh2 (103158535).
  Isocitrate <=> cis-Aconitate. Isocitrate <=> cis-Aconitate + H2O (R01900, EC 4.2.1.3). Catalysed by aconitate hydratase: 100753154, Aco2 (100759203), Aco1 (100766024).
  cis-Aconitate <=> Citrate. Citrate <=> cis-Aconitate + H2O (R01325, EC 4.2.1.3). Catalysed by aconitate hydratase: 100753154, Aco2, Aco1.
  Citrate <=> Acetyl-CoA. ATP + Citrate + CoA <=> ADP + Orthophosphate + Acetyl-CoA + Oxaloacetate (R00352, EC 2.3.3.8). Catalysed by ATP citrate (pro-S)-lyase: Acly (100773325).
  (2S)-Ethylmalonyl-CoA <=> (2R)-Ethylmalonyl-CoA (R09979, EC 5.1.99.1). Catalysed by methylmalonyl-CoA/ethylmalonyl-CoA epimerase: Mcee.
  Oxaloacetate + Acetyl-CoA <=> Citrate. Citrate + CoA <=> Acetyl-CoA + H2O + Oxaloacetate (R00351, EC 2.3.3.1). Catalysed by citrate synthase: Cs (100750580).
  Isocitrate <=> Oxalosuccinate. Isocitrate + NADP+ <=> Oxalosuccinate + NADPH + H+ (R01899, EC 1.1.1.42). Catalysed by isocitrate dehydrogenase: Idh1, 100761102, Idh2.
  Oxalosuccinate <=> 2-Oxoglutarate. Oxalosuccinate <=> 2-Oxoglutarate + CO2 (R00268, EC 1.1.1.42). Catalysed by isocitrate dehydrogenase: Idh1, 100761102, Idh2.
  2-Oxoglutarate <=> L-Glutamate. L-Glutamate + NADP+ + H2O <=> 2-Oxoglutarate + Ammonia + NADPH + H+ (R00248, EC 1.4.1.3). Catalysed by glutamate dehydrogenase (NAD(P)+): Glud1 (100759948).
  Glutaryl-CoA <=> Crotonoyl-CoA. Glutaryl-CoA + Electron-transferring flavoprotein <=> Crotonoyl-CoA + Reduced electron-transferring flavoprotein + CO2 (R02488, EC 1.3.8.6). Catalysed by glutaryl-CoA dehydrogenase: Gcdh (100757019).
  L-2-Aminoadipate <=> 2-Oxoadipate. L-2-Aminoadipate + 2-Oxoglutarate <=> 2-Oxoadipate + L-Glutamate (R01939, EC 2.6.1.39). Catalysed by kynurenine/2-aminoadipate aminotransferase: 100771752.
  Glycine <=> L-Serine. 5,10-Methylenetetrahydrofolate + Glycine + H2O <=> Tetrahydrofolate + L-Serine (R00945, EC 2.1.2.1). Catalysed by glycine hydroxymethyltransferase: Shmt2 (100754714), Shmt1 (100773080).
  L-Serine <=> Hydroxypyruvate. L-Serine + Glyoxylate <=> Hydroxypyruvate + Glycine (R00588, EC 2.6.1.45). Catalysed by alanine-glyoxylate transaminase / serine-glyoxylate transaminase / serine-pyruvate transaminase: Agxt (100771278).
  Hydroxypyruvate <=> D-Glycerate. D-Glycerate + NAD+ <=> Hydroxypyruvate + NADH + H+ (R01388, EC 1.1.1.81). Catalysed by glyoxylate/hydroxypyruvate reductase: Grhpr (100752744).
  D-Glycerate <=> 2-Phospho-D-glycerate. D-Glycerate + ATP <=> 2-Phospho-D-glycerate + ADP (R08572, EC 2.7.1.165). Catalysed by glycerate 2-kinase: Glyctk (100766079).
  2-Phospho-D-glycerate <=> Phosphoenolpyruvate. 2-Phospho-D-glycerate <=> Phosphoenolpyruvate + H2O (R00658, EC 4.2.1.11). Catalysed by enolase 1/2/3: 100750346, 100752856, Eno2 (100758414), 100766078, Eno3 (100771169), 113830659.
  5-Carboxy-2-pentenoyl-CoA <=> (3S)-3-Hydroxyadipyl-CoA. 5-Carboxy-2-pentenoyl-CoA + H2O <=> (3S)-3-Hydroxyadipyl-CoA (R06942, EC 4.2.1.17). Catalysed by enoyl-CoA hydratase: Echs1; enoyl-CoA hydratase / 3-hydroxyacyl-CoA dehydrogenase / 3,2-trans-enoyl-CoA isomerase: Ehhadh; enoyl-CoA hydratase / long-chain 3-hydroxyacyl-CoA dehydrogenase: Hadha.
  (3S)-3-Hydroxyadipyl-CoA <=> 3-Oxoadipyl-CoA. (3S)-3-Hydroxyadipyl-CoA + NAD+ <=> 3-Oxoadipyl-CoA + NADH + H+ (R06941, EC 1.1.1.35). Catalysed by 3-hydroxyacyl-CoA dehydrogenase: Hadh; enoyl-CoA hydratase / 3-hydroxyacyl-CoA dehydrogenase / 3,2-trans-enoyl-CoA isomerase: Ehhadh.
  Oxaloacetate <=> L-Aspartate. L-Aspartate + 2-Oxoglutarate <=> Oxaloacetate + L-Glutamate (R00355, EC 2.6.1.1). Catalysed by aspartate aminotransferase, cytoplasmic: Got1l1 (100750547), Got1 (100762297); aspartate aminotransferase, mitochondrial: Got2 (100762838).
  Pyruvate <=> L-Alanine. L-Alanine + 2-Oxoglutarate <=> Pyruvate + L-Glutamate (R00258, EC 2.6.1.2). Catalysed by alanine transaminase: Gpt (100760506), Gpt2 (100768176).
  Acetate <=> Acetyl-CoA. ATP + Acetate + CoA <=> AMP + Diphosphate + Acetyl-CoA (R00235, EC 6.2.1.1). Catalysed by acetyl-CoA synthetase: Acss2 (100752902), Acss1 (100769754).
  Formate + Tetrahydrofolate <=> 10-Formyltetrahydrofolate. Tetrahydrofolate + Formate + ATP <=> ADP + Orthophosphate + 10-Formyltetrahydrofolate (R00943, EC 6.3.4.3). Catalysed by methylenetetrahydrofolate dehydrogenase (NADP+) / methenyltetrahydrofolate cyclohydrolase / formyltetrahydrofolate synthetase: Mthfd1 (100763862).
  10-Formyltetrahydrofolate <=> 5,10-Methenyltetrahydrofolate. 5,10-Methenyltetrahydrofolate + H2O <=> 10-Formyltetrahydrofolate + H+ (R01655, EC 3.5.4.9). Catalysed by methylenetetrahydrofolate dehydrogenase (NADP+) / methenyltetrahydrofolate cyclohydrolase / formyltetrahydrofolate synthetase: Mthfd1.
  5,10-Methenyltetrahydrofolate <=> 5,10-Methylenetetrahydrofolate. 5,10-Methylenetetrahydrofolate + NADP+ <=> 5,10-Methenyltetrahydrofolate + NADPH (R01220, EC 1.5.1.5). Catalysed by methylenetetrahydrofolate dehydrogenase (NADP+) / methenyltetrahydrofolate cyclohydrolase / formyltetrahydrofolate synthetase: Mthfd1.
  (2R)-3-Sulfolactate <=> 3-Sulfopyruvate. (2R)-3-Sulfolactate + NAD+ <=> 3-Sulfopyruvate + NADH + H+ (R07136, EC 1.1.1.37). Catalysed by malate dehydrogenase: Mdh1; malate dehydrogenase: Mdh2.
  3-Oxopropanoate <=> Acetyl-CoA. 3-Oxopropanoate + CoA + NAD+ <=> Acetyl-CoA + CO2 + NADH + H+ (R00705, EC 1.2.1.18, 1.2.1.27). Catalysed by malonate-semialdehyde dehydrogenase (acetylating) / methylmalonate-semialdehyde dehydrogenase: Aldh6a1 (100754996).
  3-Oxopropanoate <=> Acetyl-CoA. 3-Oxopropanoate + CoA + NADP+ <=> Acetyl-CoA + CO2 + NADPH + H+ (R00706, EC 1.2.1.18). Catalysed by malonate-semialdehyde dehydrogenase (acetylating) / methylmalonate-semialdehyde dehydrogenase: Aldh6a1.
  Glycerone <=> Glycerone phosphate. ATP + Glycerone <=> ADP + Glycerone phosphate (R01011, EC 2.7.1.29). Catalysed by triose/dihydroxyacetone kinase / FAD-AMP lyase (cyclizing): Tkfc (100765605).
  D-Fructose 6-phosphate <=> D-Fructose 1,6-bisphosphate. ATP + D-Fructose 6-phosphate <=> ADP + D-Fructose 1,6-bisphosphate (R00756, EC 2.7.1.11). Catalysed by 6-phosphofructokinase 1: Pfkp (100751501), Pfkm (100754270), Pfkl (100762127).
  (S)-Malate <=> Pyruvate + CO2. (S)-Malate + NADP+ <=> Pyruvate + CO2 + NADPH + H+ (R00216, EC 1.1.1.40). Catalysed by malate dehydrogenase (oxaloacetate-decarboxylating)(NADP+): Me3 (100764482), Me1 (100767908).
  Sulfate <=> Adenylyl sulfate. ATP + Sulfate <=> Diphosphate + Adenylyl sulfate (R00529, EC 2.7.7.4). Catalysed by 3'-phosphoadenosine 5'-phosphosulfate synthase: 100762413, Papss2 (100764888).
  Adenylyl sulfate <=> 3'-Phosphoadenylyl sulfate. ATP + Adenylyl sulfate <=> ADP + 3'-Phosphoadenylyl sulfate (R00509, EC 2.7.1.25). Catalysed by 3'-phosphoadenosine 5'-phosphosulfate synthase: 100762413, Papss2.
  Acetaldehyde <=> Acetate. Acetaldehyde + NAD+ + H2O <=> Acetate + NADH + H+ (R00710, EC 1.2.1.3). Catalysed by aldehyde dehydrogenase (NAD+): 100757658, Aldh1b1 (100765516), Aldh2 (100772225), Aldh16a1 (100772664); aldehyde dehydrogenase family 9 member A1: Aldh9a1 (100758951); aldehyde dehydrogenase family 7 member A1: Aldh7a1 (100756509).
  Acetaldehyde <=> Acetate. Acetaldehyde + NADP+ + H2O <=> Acetate + NADPH + H+ (R00711, EC 1.2.1.5). Catalysed by aldehyde dehydrogenase (NAD(P)+): 100755596, 100757371, Aldh3b2 (100763332).
  Ethylene oxide <=> Ethylene glycol. Ethylene oxide + H2O <=> Ethylene glycol (R05842, EC 3.3.2.10). Catalysed by soluble epoxide hydrolase / lipid-phosphate phosphatase: Ephx2 (100757328).
  Glycolate <=> Glyoxylate. Glycolate + NADP+ <=> Glyoxylate + NADPH + H+ (R00465, EC 1.1.1.79). Catalysed by glyoxylate/hydroxypyruvate reductase: Grhpr.
  Glycolate <=> Glyoxylate. Glycolate + Oxygen <=> Glyoxylate + Hydrogen peroxide (R00475, EC 1.1.3.15). Catalysed by (S)-2-hydroxy-acid oxidase: Hao1 (100771827), Hao2 (100773170).
  Succinate <=> Succinyl-CoA. ITP + Succinate + CoA <=> IDP + Orthophosphate + Succinyl-CoA (R00727, EC 6.2.1.4). Catalysed by succinyl-CoA synthetase alpha subunit: Suclg1 (100751457); succinyl-CoA synthetase beta subunit: Suclg2 (100752265), Sucla2 (100761589).
  Fumarate + Acetoacetate <=> 4-Fumarylacetoacetate. Acetoacetate + Fumarate <=> 4-Fumarylacetoacetate + H2O (R01364, EC 3.7.1.2). Catalysed by fumarylacetoacetase: Fah (100757944).
  Pyruvate <=> Phosphoenolpyruvate. ATP + Pyruvate <=> ADP + Phosphoenolpyruvate (R00200, EC 2.7.1.40). Catalysed by pyruvate kinase: Pkm (100751347), 100774420.
  Pyruvate <=> Acetyl-CoA. Pyruvate + CoA + NAD+ <=> Acetyl-CoA + CO2 + NADH + H+ (R00209, EC 1.2.1.104). Catalysed by pyruvate dehydrogenase E1 component subunit alpha: 100772790, Pdha1 (100774853); pyruvate dehydrogenase E1 component subunit beta: Pdhb (100774878); dihydrolipoyl dehydrogenase: Dld (100689437), 113833384; pyruvate dehydrogenase E2 component (dihydrolipoyllysine-residue acetyltransferase): Dlat (100773493).
  Succinate semialdehyde <=> Succinate. Succinate semialdehyde + NAD+ + H2O <=> Succinate + NADH + H+ (R00713, EC 1.2.1.24). Catalysed by succinate-semialdehyde dehydrogenase: Aldh5a1 (100764462).
  Oxaloacetate <=> Phosphoenolpyruvate. GTP + Oxaloacetate <=> GDP + Phosphoenolpyruvate + CO2 (R00431, EC 4.1.1.32). Catalysed by phosphoenolpyruvate carboxykinase (GTP): Pck1 (100758749), Pck2 (100762618).
  Oxaloacetate <=> Phosphoenolpyruvate. ITP + Oxaloacetate <=> IDP + Phosphoenolpyruvate + CO2 (R00726, EC 4.1.1.32). Catalysed by phosphoenolpyruvate carboxykinase (GTP): Pck1, Pck2.
  L-Glutamate <=> 2-Oxoglutarate. L-Glutamate + NAD+ + H2O <=> 2-Oxoglutarate + Ammonia + NADH + H+ (R00243, EC 1.4.1.3). Catalysed by glutamate dehydrogenase (NAD(P)+): Glud1.

Name of this pathway: Microbial metabolism in diverse environments - Cricetulus griseus (Chinese hamster)
KEGG pathway cge01120
Class: Pathway map
